AGORA2 Acinetobacter baumannii NIPH 290: Pyruvate metabolism
Organism: Acinetobacter baumannii NIPH 290
18 reactions and 25 genes.

1. aldehyde dehydrogenase (aminoacetaldehyde, nad[c]) (AACGLYDH), EC 1.2.1.3
   Aminoacetaldehyde + H2O + NAD+ <=> Glycine + 2 H+ + NADH  (cytosol)
   Genes: F914_RS21270 or F914_RS17800 or F914_RS18525 or F914_RS10610 or F914_RS16965 or F914_RS10805 or F914_RS13015

2. acetate kinase (ACKr), EC 2.7.2.1
   Acetate + ATP <=> Acetyl phosphate + ADP  (cytosol)
   Genes: F914_RS21100

3. phosphotransacetylase (PTAr), EC 2.3.1.8
   Acetyl-CoA + phosphate <=> Acetyl phosphate + CoA  (cytosol)
   Genes: F914_RS21105

4. 2-Oxogluterate synthase (AKGS), EC 1.2.4.2, 1.8.1.4, 2.3.1.61
   CO2 + NADH + Succinyl-CoA => 2-Oxoglutarate + CoA + NAD+  (cytosol)
   Genes: F914_RS09435 or F914_RS09445 or F914_RS09440

5. alcohol dehydrogenase (glycerol) (ALCD19), EC 1.1.1.1
   D-Glyceraldehyde + H+ + NADH <=> Glycerol + NAD+  (cytosol)
   Genes: F914_RS13030 or F914_RS13295 or F914_RS05465 or F914_RS09365

6. L-Lactate dehydrogenase, irreversible (L_LACD)
   2 Ferricytochrome c + L-lactate => 2 Ferrocytochrome C + 2 H+ + Pyruvate  (cytosol)
   Genes: F914_RS23295

7. D-Lactate Dehydrogenase (LDH_D), EC 1.1.1.28
   D-lactate + NAD+ <=> H+ + NADH + Pyruvate  (cytosol)
   Genes: F914_RS23290

8. pyruvate decarboxylase (PYRDC), EC 4.1.1.1
   H+ + Pyruvate => Acetaldehyde + CO2  (cytosol)
   Genes: F914_RS10620

9. acetaldehyde dehydrogenase (acetylating) (ACALD), EC 1.2.1.10
   Acetaldehyde + CoA + NAD+ <=> Acetyl-CoA + H+ + NADH  (cytosol)

10. Acetyl-CoA:carbon-dioxide ligase (ADP-forming) (ACCOACL), EC 6.4.1.2
   Acetyl-CoA + Carboxybiotin-carboxyl-carrier protein => Holocarboxylase (biotin covalent bound to Lys residue of apoC) + Malonyl-CoA  (cytosol)
   Genes: F914_RS08255 and F914_RS20500

11. L-Lactate dehydrogenase (ubiquinone) (L_LACD2), EC 1.1.2.3
   L-lactate + Ubiquinone-8 => Pyruvate + Ubiquinol-8  (cytosol)
   Genes: F914_RS23295

12. L-Lactate dehydrogenase (menaquinone) (L_LACD3), EC 1.1.2.3
   L-lactate + Menaquinone 8 => Menaquinol 8 + Pyruvate  (cytosol)
   Genes: F914_RS23295

13. Malic Enzyme (NADP) (ME2), EC 1.1.1.40
   L-malate + NADP+ => CO2 + NADPH + Pyruvate  (cytosol)
   Genes: F914_RS11140

14. phosphoenolpyruvate carboxylase, reversible (PPCr), EC 4.1.1.31
   H+ + Oxaloacetate + phosphate <=> CO2 + H2O + Phosphoenolpyruvate  (cytosol)
   Genes: F914_RS05390

15. D-Lactate dehydrogenase irreversible (D_LACD), EC 1.1.2.4, 1.1.2.5
   2 Ferricytochrome c + D-lactate => 2 Ferrocytochrome C + 2 H+ + Pyruvate  (cytosol)
   Genes: F914_RS23290

16. Hydroxyacylglutathione Hydrolase (GLYOX), EC 3.1.2.6
   H2O + (R)-S-lactoylglutathionate(1-) => Reduced glutathione + H+ + D-lactate  (cytosol)
   Genes: F914_RS12565

17. Lactoylglutathione Lyase (LGTHL), EC 4.4.1.5
   Reduced glutathione + methylglyoxal => (R)-S-lactoylglutathionate(1-)  (cytosol)
   Genes: F914_RS10730

18. D-lactate dehydrogenase (LDH_D2), EC 1.1.2.4
   D-lactate + Ubiquinone-8 => Pyruvate + Ubiquinol-8  (cytosol)
   Genes: F914_RS23290